Glyoxylate and dicarboxylate metabolism in Streptococcus oralis SK255
Subsystem of AGORA2 Streptococcus oralis SK255, a genome-scale metabolic model of Streptococcus oralis SK255, version 2.01. It holds 3 reactions and 4 genes.

1. 3-Ethylmalate glyoxylate-lyase (CoA-butanoylating) (EMGL)
   3-Ethylmalate + Coenzyme A + proton <-> Butanoyl-CoA + glyoxylate + Water  (cytosol)
   Genes: WP_000615030.1

2. lacaldehyde reductase (S-propane-1,2-diol forming) (LCARS), EC 1.1.1.77
   proton + (S)-lactaldehyde + Nicotinamide adenine dinucleotide - reduced <-> (S)-propane-1,2-diol + Nicotinamide adenine dinucleotide  (cytosol)
   Genes: WP_000190428.1 or WP_000190428.1
   Rhea 15936; KEGG R02258; MetaNetX MNXR95714

3. Phosphoglycolate Phosphatase (PGLYCP), EC 3.1.3.18
   2-phosphonatoglycolate(3-) + Water -> glycolate + hydrogenphosphate  (cytosol)
   Genes: HMPREF9968_RS08045 or WP_001139312.1
   MetaNetX MNXR4193

Genes: WP_000615030.1, WP_000190428.1, HMPREF9968_RS08045, WP_001139312.1